Generated by homology with MetaCyc database (JunGeng/Microbiota-D3): ethylene biosynthesis V (engineered)
Organism: an organism or community that the file does not name
4 reactions and 4 genes.

reaction | equation | compartment | EC | gene rule | PMID
ACONITATEDEHYDR-RXN: citrate hydro-lyase;citrate dehydratase;citrate hydro-lyase (cis-aconitate-forming);aconitase;aconitate hydratase;Cytoplasmic aconitate hydratase | citrate ⇌ cis-aconitate + H2O | system | - | WP_005353125.1 | -
ACONITATEHYDR-RXN: D-threo-isocitrate hydro-lyase (cis-aconitate-forming);aconitate hydratase;aconitase | cis-aconitate + H2O ⇌ D-threo-isocitrate | system | - | WP_005353125.1 | -
ISOCITDEH-RXN: isocitrate dehydrogenase;NADP-dependent isocitrate dehydrogenase;NADP+-dependent isocitrate dehydrogenase | NADP+ + D-threo-isocitrate ⇌ 2-oxoglutarate + CO2 + NADPH | system | 1.1.1.42 | WP_005353122.1 | -
3PGAREARR-RXN: 2,3-bisphosphoglycerate-independent phosphoglycerate mutase;2,3-bisphosphoglycerate-dependent phosphoglycerate mutase;cofactor-independent phosphoglycerate mutase | 2-phospho-D-glycerate ⇌ 3-phospho-D-glycerate | system | 5.4.2.12 | WP_005357434.1 or WP_015567038.1 | -